A KEGG organism pathway
Organism: Ponticoccus alexandrii (Prokaryotes > Bacteria > Alphaproteobacteria > Ponticoccus)
Genes are placed on KEGG's reference pathway by orthology. The organism may not use every step.

Reaction sequence 1
Step 1: Acetyl-[acyl-carrier protein] + Malonyl-[acyl-carrier protein] => Acetoacetyl-[acp]. Acetyl-[acyl-carrier protein] + Malonyl-[acyl-carrier protein] <=> Acetoacetyl-[acp] + CO2 + Acyl-carrier protein (R04355, EC 2.3.1.179, 2.3.1.41). Catalysed by 3-oxoacyl-[acyl-carrier-protein] synthase I: fabB (GQA70_16085); 3-oxoacyl-[acyl-carrier-protein] synthase II: fabF (GQA70_12450).
Step 2: Acetoacetyl-[acp] => (3R)-3-Hydroxybutanoyl-[acyl-carrier protein]. (3R)-3-Hydroxybutanoyl-[acyl-carrier protein] + NADP+ <=> Acetoacetyl-[acp] + NADPH + H+ (R04533, EC 1.1.1.100). Catalysed by 3-oxoacyl-[acyl-carrier protein] reductase: fabG (GQA70_07910), GQA70_10470, GQA70_20100, GQA70_20815, GQA70_21120, GQA70_22690.
Step 3: (3R)-3-Hydroxybutanoyl-[acyl-carrier protein] => But-2-enoyl-[acyl-carrier protein]. (3R)-3-Hydroxybutanoyl-[acyl-carrier protein] <=> But-2-enoyl-[acyl-carrier protein] + H2O (R04428, EC 4.2.1.59). Catalysed by 3-hydroxyacyl-[acyl-carrier protein] dehydratase / trans-2-decenoyl-[acyl-carrier protein] isomerase: fabA (GQA70_16100); 3-hydroxyacyl-[acyl-carrier-protein] dehydratase: fabZ (GQA70_09920).
Step 4: But-2-enoyl-[acyl-carrier protein] => Butyryl-[acp]. Butyryl-[acp] + NAD+ <=> But-2-enoyl-[acyl-carrier protein] + NADH + H+ (R04429, EC 1.3.1.9). Catalysed by enoyl-[acyl-carrier protein] reductase I: fabI (GQA70_09280), GQA70_16080. Alternatively: Butyryl-[acp] + NADP+ <=> But-2-enoyl-[acyl-carrier protein] + NADPH + H+ (R04430, EC 1.3.1.10). Catalysed by enoyl-[acyl-carrier protein] reductase I: fabI, GQA70_16080.
Step 5: Butyryl-[acp] + Malonyl-[acyl-carrier protein] => 3-Oxohexanoyl-[acp]. Butyryl-[acp] + Malonyl-[acyl-carrier protein] <=> 3-Oxohexanoyl-[acp] + CO2 + Acyl-carrier protein (R04952, EC 2.3.1.179, 2.3.1.41). Catalysed by 3-oxoacyl-[acyl-carrier-protein] synthase I: fabB; 3-oxoacyl-[acyl-carrier-protein] synthase II: fabF.
Step 6: 3-Oxohexanoyl-[acp] => (3R)-3-Hydroxyhexanoyl-[acyl-carrier protein]. (3R)-3-Hydroxyhexanoyl-[acyl-carrier protein] + NADP+ <=> 3-Oxohexanoyl-[acp] + NADPH + H+ (R04953, EC 1.1.1.100). Catalysed by 3-oxoacyl-[acyl-carrier protein] reductase: fabG, GQA70_10470, GQA70_20100, GQA70_20815, GQA70_21120, GQA70_22690.
Step 7: (3R)-3-Hydroxyhexanoyl-[acyl-carrier protein] => trans-Hex-2-enoyl-[acp]. (3R)-3-Hydroxyhexanoyl-[acyl-carrier protein] <=> trans-Hex-2-enoyl-[acp] + H2O (R04954, EC 4.2.1.59). Catalysed by 3-hydroxyacyl-[acyl-carrier protein] dehydratase / trans-2-decenoyl-[acyl-carrier protein] isomerase: fabA; 3-hydroxyacyl-[acyl-carrier-protein] dehydratase: fabZ.
Step 8: trans-Hex-2-enoyl-[acp] => Hexanoyl-[acp]. Hexanoyl-[acp] + NAD+ <=> trans-Hex-2-enoyl-[acp] + NADH + H+ (R04955, EC 1.3.1.9). Catalysed by enoyl-[acyl-carrier protein] reductase I: fabI, GQA70_16080. Alternatively: Hexanoyl-[acp] + NADP+ <=> trans-Hex-2-enoyl-[acp] + NADPH + H+ (R04956, EC 1.3.1.10). Catalysed by enoyl-[acyl-carrier protein] reductase I: fabI, GQA70_16080.
Step 9: Hexanoyl-[acp] + Malonyl-[acyl-carrier protein] => 3-Oxooctanoyl-[acp]. Hexanoyl-[acp] + Malonyl-[acyl-carrier protein] <=> 3-Oxooctanoyl-[acp] + CO2 + Acyl-carrier protein (R04957, EC 2.3.1.179, 2.3.1.41). Catalysed by 3-oxoacyl-[acyl-carrier-protein] synthase I: fabB; 3-oxoacyl-[acyl-carrier-protein] synthase II: fabF.
Step 10: 3-Oxooctanoyl-[acp] => (3R)-3-Hydroxyoctanoyl-[acyl-carrier protein]. (3R)-3-Hydroxyoctanoyl-[acyl-carrier protein] + NADP+ <=> 3-Oxooctanoyl-[acp] + NADPH + H+ (R04536, EC 1.1.1.100). Catalysed by 3-oxoacyl-[acyl-carrier protein] reductase: fabG, GQA70_10470, GQA70_20100, GQA70_20815, GQA70_21120, GQA70_22690.
Step 11: (3R)-3-Hydroxyoctanoyl-[acyl-carrier protein] => trans-Oct-2-enoyl-[acp]. (3R)-3-Hydroxyoctanoyl-[acyl-carrier protein] <=> trans-Oct-2-enoyl-[acp] + H2O (R04537, EC 4.2.1.59). Catalysed by 3-hydroxyacyl-[acyl-carrier protein] dehydratase / trans-2-decenoyl-[acyl-carrier protein] isomerase: fabA; 3-hydroxyacyl-[acyl-carrier-protein] dehydratase: fabZ.
Step 12: trans-Oct-2-enoyl-[acp] => Octanoyl-[acp]. Octanoyl-[acp] + NAD+ <=> trans-Oct-2-enoyl-[acp] + NADH + H+ (R04958, EC 1.3.1.9). Catalysed by enoyl-[acyl-carrier protein] reductase I: fabI, GQA70_16080. Alternatively: Octanoyl-[acp] + NADP+ <=> trans-Oct-2-enoyl-[acp] + NADPH + H+ (R04959, EC 1.3.1.10). Catalysed by enoyl-[acyl-carrier protein] reductase I: fabI, GQA70_16080.
Step 13: Octanoyl-[acp] + Malonyl-[acyl-carrier protein] => 3-Oxodecanoyl-[acp]. Octanoyl-[acp] + Malonyl-[acyl-carrier protein] <=> 3-Oxodecanoyl-[acp] + CO2 + Acyl-carrier protein (R04960, EC 2.3.1.179, 2.3.1.41). Catalysed by 3-oxoacyl-[acyl-carrier-protein] synthase I: fabB; 3-oxoacyl-[acyl-carrier-protein] synthase II: fabF.
Step 14: 3-Oxodecanoyl-[acp] => (3R)-3-Hydroxydecanoyl-[acyl-carrier protein]. (3R)-3-Hydroxydecanoyl-[acyl-carrier protein] + NADP+ <=> 3-Oxodecanoyl-[acp] + NADPH (R04534, EC 1.1.1.100). Catalysed by 3-oxoacyl-[acyl-carrier protein] reductase: fabG, GQA70_10470, GQA70_20100, GQA70_20815, GQA70_21120, GQA70_22690.
Step 15: (3R)-3-Hydroxydecanoyl-[acyl-carrier protein] => trans-Dec-2-enoyl-[acp]. (3R)-3-Hydroxydecanoyl-[acyl-carrier protein] <=> trans-Dec-2-enoyl-[acp] + H2O (R04535, EC 4.2.1.59). Catalysed by 3-hydroxyacyl-[acyl-carrier protein] dehydratase / trans-2-decenoyl-[acyl-carrier protein] isomerase: fabA; 3-hydroxyacyl-[acyl-carrier-protein] dehydratase: fabZ.
Step 16: trans-Dec-2-enoyl-[acp] => Decanoyl-[acp]. Decanoyl-[acp] + NAD+ <=> trans-Dec-2-enoyl-[acp] + NADH + H+ (R04961, EC 1.3.1.9). Catalysed by enoyl-[acyl-carrier protein] reductase I: fabI, GQA70_16080. Alternatively: Decanoyl-[acp] + NADP+ <=> trans-Dec-2-enoyl-[acp] + NADPH + H+ (R04962, EC 1.3.1.10). Catalysed by enoyl-[acyl-carrier protein] reductase I: fabI, GQA70_16080.
Step 17: Decanoyl-[acp] + Malonyl-[acyl-carrier protein] => 3-Oxododecanoyl-[acp]. Decanoyl-[acp] + Malonyl-[acyl-carrier protein] <=> 3-Oxododecanoyl-[acp] + CO2 + Acyl-carrier protein (R04963, EC 2.3.1.179, 2.3.1.41). Catalysed by 3-oxoacyl-[acyl-carrier-protein] synthase I: fabB; 3-oxoacyl-[acyl-carrier-protein] synthase II: fabF.
Step 18: 3-Oxododecanoyl-[acp] => (3R)-3-Hydroxydodecanoyl-[acyl-carrier protein]. (3R)-3-Hydroxydodecanoyl-[acyl-carrier protein] + NADP+ <=> 3-Oxododecanoyl-[acp] + NADPH + H+ (R04964, EC 1.1.1.100). Catalysed by 3-oxoacyl-[acyl-carrier protein] reductase: fabG, GQA70_10470, GQA70_20100, GQA70_20815, GQA70_21120, GQA70_22690.
Step 19: (3R)-3-Hydroxydodecanoyl-[acyl-carrier protein] => trans-Dodec-2-enoyl-[acp]. (3R)-3-Hydroxydodecanoyl-[acyl-carrier protein] <=> trans-Dodec-2-enoyl-[acp] + H2O (R04965, EC 4.2.1.59). Catalysed by 3-hydroxyacyl-[acyl-carrier protein] dehydratase / trans-2-decenoyl-[acyl-carrier protein] isomerase: fabA; 3-hydroxyacyl-[acyl-carrier-protein] dehydratase: fabZ.
Step 20: trans-Dodec-2-enoyl-[acp] => Dodecanoyl-[acyl-carrier protein]. Dodecanoyl-[acyl-carrier protein] + NAD+ <=> trans-Dodec-2-enoyl-[acp] + NADH + H+ (R04724, EC 1.3.1.9). Catalysed by enoyl-[acyl-carrier protein] reductase I: fabI, GQA70_16080. Alternatively: Dodecanoyl-[acyl-carrier protein] + NADP+ <=> trans-Dodec-2-enoyl-[acp] + NADPH + H+ (R04725, EC 1.3.1.10). Catalysed by enoyl-[acyl-carrier protein] reductase I: fabI, GQA70_16080.
Step 21: Dodecanoyl-[acyl-carrier protein] + Malonyl-[acyl-carrier protein] => 3-Oxotetradecanoyl-[acp]. Dodecanoyl-[acyl-carrier protein] + Malonyl-[acyl-carrier protein] <=> 3-Oxotetradecanoyl-[acp] + CO2 + Acyl-carrier protein (R04726, EC 2.3.1.179, 2.3.1.41). Catalysed by 3-oxoacyl-[acyl-carrier-protein] synthase I: fabB; 3-oxoacyl-[acyl-carrier-protein] synthase II: fabF.
Step 22: 3-Oxotetradecanoyl-[acp] => (3R)-3-Hydroxytetradecanoyl-[acyl-carrier protein]. (3R)-3-Hydroxytetradecanoyl-[acyl-carrier protein] + NADP+ <=> 3-Oxotetradecanoyl-[acp] + NADPH + H+ (R04566, EC 1.1.1.100). Catalysed by 3-oxoacyl-[acyl-carrier protein] reductase: fabG, GQA70_10470, GQA70_20100, GQA70_20815, GQA70_21120, GQA70_22690.
Step 23: (3R)-3-Hydroxytetradecanoyl-[acyl-carrier protein] => trans-Tetradec-2-enoyl-[acp]. (3R)-3-Hydroxytetradecanoyl-[acyl-carrier protein] <=> trans-Tetradec-2-enoyl-[acp] + H2O (R04568, EC 4.2.1.59). Catalysed by 3-hydroxyacyl-[acyl-carrier protein] dehydratase / trans-2-decenoyl-[acyl-carrier protein] isomerase: fabA; 3-hydroxyacyl-[acyl-carrier-protein] dehydratase: fabZ.
Step 24: trans-Tetradec-2-enoyl-[acp] => Tetradecanoyl-[acp]. Tetradecanoyl-[acp] + NAD+ <=> trans-Tetradec-2-enoyl-[acp] + NADH + H+ (R04966, EC 1.3.1.9). Catalysed by enoyl-[acyl-carrier protein] reductase I: fabI, GQA70_16080. Alternatively: Tetradecanoyl-[acp] + NADP+ <=> trans-Tetradec-2-enoyl-[acp] + NADPH + H+ (R04967, EC 1.3.1.10). Catalysed by enoyl-[acyl-carrier protein] reductase I: fabI, GQA70_16080.
Step 25: Tetradecanoyl-[acp] + Malonyl-[acyl-carrier protein] => 3-Oxohexadecanoyl-[acp]. Tetradecanoyl-[acp] + Malonyl-[acyl-carrier protein] <=> 3-Oxohexadecanoyl-[acp] + CO2 + Acyl-carrier protein (R04968, EC 2.3.1.179, 2.3.1.41). Catalysed by 3-oxoacyl-[acyl-carrier-protein] synthase I: fabB; 3-oxoacyl-[acyl-carrier-protein] synthase II: fabF.
Step 26: 3-Oxohexadecanoyl-[acp] => (3R)-3-Hydroxypalmitoyl-[acyl-carrier protein]. (3R)-3-Hydroxypalmitoyl-[acyl-carrier protein] + NADP+ <=> 3-Oxohexadecanoyl-[acp] + NADPH + H+ (R04543, EC 1.1.1.100). Catalysed by 3-oxoacyl-[acyl-carrier protein] reductase: fabG, GQA70_10470, GQA70_20100, GQA70_20815, GQA70_21120, GQA70_22690.
Step 27: (3R)-3-Hydroxypalmitoyl-[acyl-carrier protein] => trans-Hexadec-2-enoyl-[acp]. (3R)-3-Hydroxypalmitoyl-[acyl-carrier protein] <=> trans-Hexadec-2-enoyl-[acp] + H2O (R04544, EC 4.2.1.59). Catalysed by 3-hydroxyacyl-[acyl-carrier protein] dehydratase / trans-2-decenoyl-[acyl-carrier protein] isomerase: fabA; 3-hydroxyacyl-[acyl-carrier-protein] dehydratase: fabZ.
Step 28: trans-Hexadec-2-enoyl-[acp] => Hexadecanoyl-[acp]. Hexadecanoyl-[acp] + NAD+ <=> trans-Hexadec-2-enoyl-[acp] + NADH + H+ (R04969, EC 1.3.1.9). Catalysed by enoyl-[acyl-carrier protein] reductase I: fabI, GQA70_16080. Alternatively: Hexadecanoyl-[acp] + NADP+ <=> trans-Hexadec-2-enoyl-[acp] + NADPH + H+ (R04970, EC 1.3.1.10). Catalysed by enoyl-[acyl-carrier protein] reductase I: fabI, GQA70_16080.

Reaction sequence 2 (genes listed for only part of it)
Step 1: Acetyl-CoA => Malonyl-CoA. ATP + Acetyl-CoA + HCO3- <=> ADP + Orthophosphate + Malonyl-CoA (R00742, EC 6.4.1.2). Catalysed by acetyl-CoA carboxylase, biotin carboxylase subunit: accC (GQA70_13870); acetyl-CoA carboxylase carboxyl transferase subunit alpha: GQA70_15370; acetyl-CoA carboxylase carboxyl transferase subunit beta: GQA70_01190; acetyl-CoA carboxylase biotin carboxyl carrier protein: accB (GQA70_13865).
Step 2: Malonyl-CoA => Malonyl-[acyl-carrier protein]. Malonyl-CoA + Acyl-carrier protein <=> CoA + Malonyl-[acyl-carrier protein] (R01626, EC 2.3.1.39). Catalysed by [acyl-carrier-protein] S-malonyltransferase: fabD (GQA70_07905).
Step 3: From the substrate of step 1: Acetyl-CoA => Acetyl-[acyl-carrier protein]. Reaction R01624. No gene is listed for this step.
Step 4: Acetyl-[acyl-carrier protein] + Malonyl-[acyl-carrier protein] => Acetoacetyl-[acp]. Reaction R04355 (fabB, fabF), as in step 1 of reaction sequence 1.
Alternative to steps 3-4: Acetyl-CoA + Malonyl-[acyl-carrier protein] => Acetoacetyl-[acp]. Acetyl-CoA + Malonyl-[acyl-carrier protein] <=> Acetoacetyl-[acp] + CoA + CO2 (R10707, EC 2.3.1.180). Catalysed by 3-oxoacyl-[acyl-carrier-protein] synthase III: fabH (GQA70_08930).

Reaction sequence 3 (genes listed for only part of it)
Step 1: Palmitoyl-CoA => trans-Hexadec-2-enoyl-CoA. Palmitoyl-CoA + FAD <=> trans-Hexadec-2-enoyl-CoA + FADH2 (R01279, EC 1.3.8.7, 1.3.8.8). Catalysed by acyl-CoA dehydrogenase: GQA70_21495; long-chain-acyl-CoA dehydrogenase: GQA70_11760.
Step 2: trans-Hexadec-2-enoyl-CoA <=> (S)-3-Hydroxyhexadecanoyl-CoA. (S)-3-Hydroxyhexadecanoyl-CoA <=> trans-Hexadec-2-enoyl-CoA + H2O (R04738, EC 4.2.1.17). Catalysed by 3-hydroxyacyl-CoA dehydrogenase / enoyl-CoA hydratase / 3-hydroxybutyryl-CoA epimerase: GQA70_11775.
Step 3: (S)-3-Hydroxyhexadecanoyl-CoA <=> 3-Oxopalmitoyl-CoA. (S)-3-Hydroxyhexadecanoyl-CoA + NAD+ <=> 3-Oxopalmitoyl-CoA + NADH + H+ (R04737, EC 1.1.1.35). Catalysed by 3-hydroxyacyl-CoA dehydrogenase / enoyl-CoA hydratase / 3-hydroxybutyryl-CoA epimerase: GQA70_11775.
Step 4: 3-Oxopalmitoyl-CoA <=> Tetradecanoyl-CoA + Acetyl-CoA. Reaction R03991. No gene is listed for this step.
Step 5: Tetradecanoyl-CoA => trans-Tetradec-2-enoyl-CoA. Tetradecanoyl-CoA + FAD <=> trans-Tetradec-2-enoyl-CoA + FADH2 (R03990, EC 1.3.8.7, 1.3.8.8). Catalysed by acyl-CoA dehydrogenase: GQA70_21495; long-chain-acyl-CoA dehydrogenase: GQA70_11760.
Step 6: trans-Tetradec-2-enoyl-CoA <=> (S)-3-Hydroxytetradecanoyl-CoA. (S)-3-Hydroxytetradecanoyl-CoA <=> trans-Tetradec-2-enoyl-CoA + H2O (R04740, EC 4.2.1.17). Catalysed by 3-hydroxyacyl-CoA dehydrogenase / enoyl-CoA hydratase / 3-hydroxybutyryl-CoA epimerase: GQA70_11775.
Step 7: (S)-3-Hydroxytetradecanoyl-CoA <=> 3-Oxotetradecanoyl-CoA. (S)-3-Hydroxytetradecanoyl-CoA + NAD+ <=> 3-Oxotetradecanoyl-CoA + NADH (R04739, EC 1.1.1.35). Catalysed by 3-hydroxyacyl-CoA dehydrogenase / enoyl-CoA hydratase / 3-hydroxybutyryl-CoA epimerase: GQA70_11775.
Step 8: 3-Oxotetradecanoyl-CoA <=> Lauroyl-CoA + Acetyl-CoA. Reaction R03858. No gene is listed for this step.
Step 9: Lauroyl-CoA => 2-trans-Dodecenoyl-CoA. Lauroyl-CoA + FAD <=> 2-trans-Dodecenoyl-CoA + FADH2 (R03857, EC 1.3.8.7, 1.3.8.8). Catalysed by acyl-CoA dehydrogenase: GQA70_21495; long-chain-acyl-CoA dehydrogenase: GQA70_11760.
Step 10: 2-trans-Dodecenoyl-CoA <=> (S)-3-Hydroxydodecanoyl-CoA. (S)-3-Hydroxydodecanoyl-CoA <=> 2-trans-Dodecenoyl-CoA + H2O (R04170, EC 4.2.1.17). Catalysed by 3-hydroxyacyl-CoA dehydrogenase / enoyl-CoA hydratase / 3-hydroxybutyryl-CoA epimerase: GQA70_11775.
Step 11: (S)-3-Hydroxydodecanoyl-CoA <=> 3-Oxododecanoyl-CoA. (S)-3-Hydroxydodecanoyl-CoA + NAD+ <=> 3-Oxododecanoyl-CoA + NADH + H+ (R04741, EC 1.1.1.35). Catalysed by 3-hydroxyacyl-CoA dehydrogenase / enoyl-CoA hydratase / 3-hydroxybutyryl-CoA epimerase: GQA70_11775.
Step 12: 3-Oxododecanoyl-CoA <=> Decanoyl-CoA + Acetyl-CoA. Reaction R04742. No gene is listed for this step.
Step 13: Decanoyl-CoA => trans-Dec-2-enoyl-CoA. Decanoyl-CoA + FAD <=> trans-Dec-2-enoyl-CoA + FADH2 (R04754, EC 1.3.8.7, 1.3.8.8). Catalysed by acyl-CoA dehydrogenase: GQA70_21495; long-chain-acyl-CoA dehydrogenase: GQA70_11760.
Step 14: trans-Dec-2-enoyl-CoA <=> (S)-Hydroxydecanoyl-CoA. (S)-Hydroxydecanoyl-CoA <=> trans-Dec-2-enoyl-CoA + H2O (R04744, EC 4.2.1.17). Catalysed by 3-hydroxyacyl-CoA dehydrogenase / enoyl-CoA hydratase / 3-hydroxybutyryl-CoA epimerase: GQA70_11775.
Step 15: (S)-Hydroxydecanoyl-CoA <=> 3-Oxodecanoyl-CoA. Reaction R04743. No gene is listed for this step.
Step 16: 3-Oxodecanoyl-CoA <=> Octanoyl-CoA + Acetyl-CoA. Reaction R03778. No gene is listed for this step.
Step 17: Octanoyl-CoA => trans-Oct-2-enoyl-CoA. Octanoyl-CoA + FAD <=> trans-Oct-2-enoyl-CoA + FADH2 (R03777, EC 1.3.8.7, 1.3.8.8). Catalysed by acyl-CoA dehydrogenase: GQA70_21495; long-chain-acyl-CoA dehydrogenase: GQA70_11760.
Step 18: trans-Oct-2-enoyl-CoA <=> (S)-3-Hydroxyoctanoyl-CoA. (S)-3-Hydroxyoctanoyl-CoA <=> trans-Oct-2-enoyl-CoA + H2O (R04746, EC 4.2.1.17). Catalysed by 3-hydroxyacyl-CoA dehydrogenase / enoyl-CoA hydratase / 3-hydroxybutyryl-CoA epimerase: GQA70_11775.
Step 19: (S)-3-Hydroxyoctanoyl-CoA <=> 3-Oxooctanoyl-CoA. (S)-3-Hydroxyoctanoyl-CoA + NAD+ <=> 3-Oxooctanoyl-CoA + NADH + H+ (R04745, EC 1.1.1.35). Catalysed by 3-hydroxyacyl-CoA dehydrogenase / enoyl-CoA hydratase / 3-hydroxybutyryl-CoA epimerase: GQA70_11775.
Step 20: 3-Oxooctanoyl-CoA <=> Hexanoyl-CoA + Acetyl-CoA. Reaction R04747. No gene is listed for this step.
Step 21: Hexanoyl-CoA => trans-Hex-2-enoyl-CoA. Hexanoyl-CoA + FAD <=> trans-Hex-2-enoyl-CoA + FADH2 (R04751, EC 1.3.8.1, 1.3.8.7, 1.3.8.8). Catalysed by butyryl-CoA dehydrogenase: GQA70_06035; acyl-CoA dehydrogenase: GQA70_21495; long-chain-acyl-CoA dehydrogenase: GQA70_11760.
Step 22: trans-Hex-2-enoyl-CoA <=> (S)-Hydroxyhexanoyl-CoA. (S)-Hydroxyhexanoyl-CoA <=> trans-Hex-2-enoyl-CoA + H2O (R04749, EC 4.2.1.17). Catalysed by 3-hydroxyacyl-CoA dehydrogenase / enoyl-CoA hydratase / 3-hydroxybutyryl-CoA epimerase: GQA70_11775.
Step 23: (S)-Hydroxyhexanoyl-CoA <=> 3-Oxohexanoyl-CoA. (S)-Hydroxyhexanoyl-CoA + NAD+ <=> 3-Oxohexanoyl-CoA + NADH + H+ (R04748, EC 1.1.1.35). Catalysed by 3-hydroxyacyl-CoA dehydrogenase / enoyl-CoA hydratase / 3-hydroxybutyryl-CoA epimerase: GQA70_11775.
Step 24: 3-Oxohexanoyl-CoA <=> Butanoyl-CoA + Acetyl-CoA. Acetyl-CoA + Butanoyl-CoA <=> CoA + 3-Oxohexanoyl-CoA (R01177, EC 2.3.1.9). Catalysed by acetyl-CoA C-acetyltransferase: GQA70_03265, GQA70_11770, GQA70_16355, GQA70_18770, GQA70_18985.
Step 25: Butanoyl-CoA <=> Crotonoyl-CoA. Butanoyl-CoA + FAD <=> FADH2 + Crotonoyl-CoA (R01175, EC 1.3.8.1, 1.3.8.7). Catalysed by butyryl-CoA dehydrogenase: GQA70_06035; acyl-CoA dehydrogenase: GQA70_21495.
Step 26: Crotonoyl-CoA <=> (S)-3-Hydroxybutanoyl-CoA. (S)-3-Hydroxybutanoyl-CoA <=> Crotonoyl-CoA + H2O (R03026, EC 4.2.1.17). Catalysed by 3-hydroxyacyl-CoA dehydrogenase / enoyl-CoA hydratase / 3-hydroxybutyryl-CoA epimerase: GQA70_11775.
Step 27: (S)-3-Hydroxybutanoyl-CoA <=> Acetoacetyl-CoA. (S)-3-Hydroxybutanoyl-CoA + NAD+ <=> Acetoacetyl-CoA + NADH + H+ (R01975, EC 1.1.1.35). Catalysed by 3-hydroxyacyl-CoA dehydrogenase / enoyl-CoA hydratase / 3-hydroxybutyryl-CoA epimerase: GQA70_11775.
Step 28: Acetoacetyl-CoA <=> Acetyl-CoA. 2 Acetyl-CoA <=> CoA + Acetoacetyl-CoA (R00238, EC 2.3.1.9). Catalysed by acetyl-CoA C-acetyltransferase: GQA70_03265, GQA70_11770, GQA70_16355, GQA70_18770, GQA70_18985.

Further reactions
Hexadecanoic acid => Palmitoyl-CoA. ATP + Hexadecanoic acid + CoA <=> AMP + Palmitoyl-CoA + Diphosphate (R01280, EC 6.2.1.3). Catalysed by long-chain-fatty-acid---CoA ligase: GQA70_03010.
Hexadecanoyl-[acp] => 3-Oxostearoyl-[acp]. Hexadecanoyl-[acp] + Malonyl-[acyl-carrier protein] <=> 3-Oxostearoyl-[acp] + Acyl-carrier protein + CO2 (R07762, EC 2.3.1.179, 2.3.1.41). Catalysed by 3-oxoacyl-[acyl-carrier-protein] synthase I: fabB; 3-oxoacyl-[acyl-carrier-protein] synthase II: fabF.
3-Oxostearoyl-[acp] => (3R)-3-Hydroxyoctadecanoyl-[acyl-carrier protein]. 3-Oxostearoyl-[acp] + NADPH + H+ <=> (3R)-3-Hydroxyoctadecanoyl-[acyl-carrier protein] + NADP+ (R07763, EC 1.1.1.100). Catalysed by 3-oxoacyl-[acyl-carrier protein] reductase: fabG, GQA70_10470, GQA70_20100, GQA70_20815, GQA70_21120, GQA70_22690.
(3R)-3-Hydroxyoctadecanoyl-[acyl-carrier protein] => (2E)-Octadecenoyl-[acp]. (3R)-3-Hydroxyoctadecanoyl-[acyl-carrier protein] <=> (2E)-Octadecenoyl-[acp] + H2O (R07764, EC 2.3.1.-, 4.2.1.-). Catalysed by 3-hydroxyacyl-[acyl-carrier-protein] dehydratase: fabZ.
(2E)-Octadecenoyl-[acp] => Octadecanoyl-[acyl-carrier protein]. (2E)-Octadecenoyl-[acp] + NADH + H+ <=> Octadecanoyl-[acyl-carrier protein] + NAD+ (R07765, EC 1.3.1.9). Catalysed by enoyl-[acyl-carrier protein] reductase I: fabI, GQA70_16080.

Name of this pathway: Fatty acid metabolism - Ponticoccus alexandrii
KEGG pathway palx01212
Class: Pathway map

Modules complete in this genome
beta-Oxidation, acyl-CoA synthesis (M00086)
Fatty acid biosynthesis, initiation (M00082)
Fatty acid biosynthesis, elongation (M00083)
